Organism: Bos taurus
Category: Metabolic

Description:
A triglyceride (TG, triacylglycerol, TAG, or triacylglyceride) is an ester derived from glycerol and three fatty acids. Triglycerides are the main constituents of body fat in humans and other animals, as well as vegetable fat. They are also present in the blood to enable the bidirectional transference of adipose fat and blood glucose from the liver, and are a major component of human skin oils (Wikipedia). De novo biosynthesis of triglycerides is also known as the phosphatidic acid pathway, and it is mainly associated with the liver and adipose tissue. All membrane-localized enzymes are coloured dark green in the image. First, dihydroxyacetone phosphate (or glycerone phosphate) from glycolysis is used by the cytosolic enzyme glycerol-3-phosphate dehydrogenase [NAD(+)] to synthesize sn-glycerol 3-phosphate. Second, the mitochondrial outer membrane enzyme glycerol-3-phosphate acyltransferase esterifies an acyl-group to the sn-1 position of sn-glycerol 3-phosphate to form 1-acyl-sn-glycerol 3-phosphate (lysophosphatidic acid or LPA). The next three steps are localized to the endoplasmic reticulum membrane. The enzyme 1-acyl-sn-glycerol-3-phosphate acyltransferase converts LPA into phosphatidic acid (1,2-diacyl-sn-glycerol 3-phosphate) by esterifying an acyl-group to the sn-2 position of the glycerol backbone. Next, magnesium-dependent phosphatidate phosphatase catalyzes the conversion of phosphatidic acid into diacylglycerol. Last, the enzyme diacylglycerol O-acyltransferase synthesizes triacylglycerol from diacylglycerol and a fatty acyl-CoA.

Proteins:
Glycerol-3-phosphate dehydrogenase [NAD(+)], cytoplasmic (GPD1, Q5EA88); Dihydroxyacetone phosphate acyltransferase (GNPAT, A4IF87); Lipin 1 (LPIN1, E1BPE8); Diacylglycerol O-acyltransferase 1 (DGAT1, Q8MK44); 1-acyl-sn-glycerol-3-phosphate acyltransferase alpha (AGPAT1, Q95JH2)

Metabolites:
Coenzyme A; DG(15:0/15:0/0:0); Dihydroxyacetone phosphate; Glycerol 3-phosphate; Hydrogen Ion; LPA(15:0/0:0); NAD; NADH; Oleoyl-CoA; PA(15:0/15:0); Pentadecanoyl-CoA; Phosphate; TG(15:0/15:0/18:1(9Z)); Water

Reactions and transport:
1. NADH + Dihydroxyacetone phosphate + Hydrogen Ion => NAD + Glycerol 3-phosphate; catalysed by Glycerol-3-phosphate dehydrogenase [NAD(+)], cytoplasmic (GPD1)
2. Pentadecanoyl-CoA + Glycerol 3-phosphate => Coenzyme A + LPA(15:0/0:0); catalysed by Dihydroxyacetone phosphate acyltransferase (GNPAT)
3. Transport: LPA(15:0/0:0) [Mitochondrial Outer Membrane] => LPA(15:0/0:0) [Endoplasmic Reticulum Membrane]
4. Pentadecanoyl-CoA + LPA(15:0/0:0) => Coenzyme A + PA(15:0/15:0); catalysed by 1-acyl-sn-glycerol-3-phosphate acyltransferase alpha (AGPAT1)
5. Water + PA(15:0/15:0) => Phosphate + DG(15:0/15:0/0:0); catalysed by Lipin 1 (LPIN1)
6. Oleoyl-CoA + DG(15:0/15:0/0:0) => Coenzyme A + TG(15:0/15:0/18:1(9Z)); catalysed by Diacylglycerol O-acyltransferase 1 (DGAT1)

Linked pathways:
Glycolysis via Dihydroxyacetone phosphate

Pathway: De Novo Triacylglycerol Biosynthesis TG(15:0/15:0/18:1(9Z)) (SMP0073498, PW074514)